Murein Biosynthesis in an organism or community that the file does not name
Subsystem of SRR9206279.asm1 (Gibbons-Lab/2021_microbiome_course_data), a genome-scale metabolic model of an organism or community that the file does not name. It holds 12 reactions and 10 genes.
The model file names no subsystems; reactions are grouped by the subsystem or pathway that their identifiers have in BiGG, VMH, KEGG or MetaCyc, so a group may be only a fragment of its pathway.

1. N-Acetylneuraminate pyruvate-lyase, EC 2.5.1.56
   N-Acetyl-D-mannosamine + H2O + Phosphoenolpyruvate <-> N-Acetylneuraminate + Phosphate  (cytosol)
   Genes: k141_27_17

2. Murein D,D-carboxypeptidase (murein5p3p) (periplasm), EC 3.4.16.4
   H2O + Two linked disacharide pentapeptide and tripeptide murein units (uncrosslinked, middle of chain) -> D-Alanine + Two linked disacharide tetrapeptide and tripeptide murein units (uncrosslinked, middle of chain)  (periplasm)
   Genes: k141_42_170 or k141_8_76

3. Murein polymerizing transglycosylase
   2 Undecaprenyl-diphospho-N-acetylmuramoyl-(N-acetylglucosamine)-L-ala-D-glu-meso-2,6-diaminopimeloyl-D-ala-D-ala [cytosol] -> 2 H+ [cytosol] + Two linked disacharide pentapeptide murein units (uncrosslinked, middle of chain) [periplasm] + 2 Undecaprenyl diphosphate [cytosol]
   Genes: k141_14_172 or k141_14_520 or k141_32_107 or k141_42_68 or (k141_14_172 and k141_42_68) or (k141_32_107 and k141_42_68)

4. Murein crosslinking transpeptidase 1A:(A2pm->D-ala) (periplasm)
   Two linked disacharide pentapeptide murein units (uncrosslinked, middle of chain) -> D-Alanine + Two disacharide linked murein units, pentapeptide crosslinked tetrapeptide (A2pm->D-ala) (middle of chain)  (periplasm)
   Genes: k141_13_36 or k141_14_172 or k141_14_520 or k141_42_72 or (k141_13_36 and k141_14_172)

5. Murein D,D-carboxypeptidase (murein5px4p) (periplasm), EC 3.4.16.4
   H2O + Two disacharide linked murein units, pentapeptide crosslinked tetrapeptide (A2pm->D-ala) (middle of chain) -> D-Alanine + Two disacharide linked murein units, tetrapeptide corsslinked tetrapeptide (A2pm->D-ala) (middle of chain)  (periplasm)
   Genes: k141_42_170 or k141_8_76

6. Murein crosslinking transpeptidase 1B:(A2pm->A2pm) (periplasm)
   Two linked disacharide pentapeptide murein units (uncrosslinked, middle of chain) -> D-Alanyl-D-alanine + Two disacharide linked murein units, pentapeptide corsslinked tripeptide (A2pm->A2pm) (middle of chain)  (periplasm)
   Genes: k141_14_172 or k141_14_520

7. Murein L,D-carboxypeptidase (murein5px3p) (periplasm), EC 3.4.17.13
   H2O + Two disacharide linked murein units, pentapeptide corsslinked tripeptide (A2pm->A2pm) (middle of chain) -> D-Alanyl-D-alanine + Two disacharide linked murein units, tripeptide crosslinked tripeptide (A2pm->A2pm) (middle of chain)  (periplasm)

8. Murein D,D-carboxypeptidase (murein5p5p) (periplasm), EC 3.4.16.4
   H2O + Two linked disacharide pentapeptide murein units (uncrosslinked, middle of chain) -> D-Alanine + Two linked disacharide pentapeptide and tetrapeptide murein units (uncrosslinked, middle of chain)  (periplasm)
   Genes: k141_42_170 or k141_8_76

9. Murein D,D-carboxypeptidase (murein5p4p) (periplasm), EC 3.4.16.4
   H2O + Two linked disacharide pentapeptide and tetrapeptide murein units (uncrosslinked, middle of chain) -> D-Alanine + Two linked disacharide tetrapeptide murein units (uncrosslinked, middle of chain)  (periplasm)
   Genes: k141_42_170 or k141_8_76

10. Murein polymerizing transglycosylase 2 (three linked units)
   Two linked disacharide pentapeptide murein units (uncrosslinked, middle of chain) [periplasm] + Undecaprenyl-diphospho-N-acetylmuramoyl-(N-acetylglucosamine)-L-ala-D-glu-meso-2,6-diaminopimeloyl-D-ala-D-ala [cytosol] -> H+ [cytosol] + Three linked disacharide pentapeptide murein units (uncrosslinked, middle of chain) [periplasm] + Undecaprenyl diphosphate [cytosol]
   Genes: k141_14_172 or k141_14_520 or k141_32_107 or k141_42_273 or k141_42_68 or (k141_14_172 and k141_42_68) or (k141_32_107 and k141_42_68)

11. Murein crosslinking transpeptidase 1A:(A2pm->D-ala) (periplasm)
   Three linked disacharide pentapeptide murein units (uncrosslinked, middle of chain) -> 2 D-Alanine + Three disacharide linked murein units (pentapeptide crosslinked tetrapeptide (A2pm->D-ala) tetrapeptide corsslinked tetrapeptide (A2pm->D-ala)) (middle of chain)  (periplasm)
   Genes: k141_13_36 or k141_14_172 or k141_14_520 or k141_42_72 or (k141_13_36 and k141_14_172)

12. Murein D,D-carboxypeptidase (murein5px4px4p) (periplasm), EC 3.4.16.4
   H2O + Three disacharide linked murein units (pentapeptide crosslinked tetrapeptide (A2pm->D-ala) tetrapeptide corsslinked tetrapeptide (A2pm->D-ala)) (middle of chain) -> D-Alanine + Three disacharide linked murein units (tetrapeptide crosslinked tetrapeptide (A2pm->D-ala) & tetrapeptide corsslinked tetrapeptide (A2pm->D-ala)) (middle of chain)  (periplasm)
   Genes: k141_42_170 or k141_8_76

Genes: k141_27_17, k141_13_36, k141_14_172, k141_14_520, k141_42_72, k141_42_170, k141_8_76, k141_32_107, k141_42_68, k141_42_273